AGORA 1.03 Spirosoma linguale DSM 74: ROS detoxification
Organism: Spirosoma linguale DSM 74
3 reactions and 8 genes.

reaction | equation | compartment | EC | gene rule | PMID
Superoxide Dismutase | 2 H+ + 2 superoxide → Hydrogen peroxide + O2 | cytosol | 1.15.1.1 | g.1845.peg.18 or g.1845.peg.4595 | -
hydrogen peroxide reductase (thioredoxin) | Hydrogen peroxide + Reduced thioredoxin → 2 H2O + Oxidized thioredoxin | cytosol | 1.11.1.15, 1.11.1.16 | g.1845.peg.4561 or g.1845.peg.5487 | -
Hydrogen-Peroxide:Hydrogen-Peroxide Oxidoreductase Ec:1.11.1.6 | 2 Hydrogen peroxide → 2 H2O + O2 | cytosol | - | (g.1845.peg.3503 or g.1845.peg.3650 or g.1845.peg.4066 or g.1845.peg.2272) or (g.1845.peg.3503 or g.1845.peg.4066 or g.1845.peg.3650 or g.1845.peg.2272) | -

Genes: g.1845.peg.18, g.1845.peg.4595, g.1845.peg.4561, g.1845.peg.5487, g.1845.peg.3503, g.1845.peg.3650, g.1845.peg.4066, g.1845.peg.2272